Path2Models BMID000000142823: Nitrotoluene degradation
Organism: Pyrococcus sp. ST04
1 reaction and 5 genes.
The model assigns no subsystems; reactions are grouped by the KEGG pathway of their KEGG reaction, so a group may be only a fragment of its pathway. Arrows are two-way because the pipeline did not curate directions.

reaction | equation | compartment | EC | gene rule | PMID
MNXR17778_i: R08034 | 2,4-Diamino-6-nitrotoluene ⇌ 2,4-Diamino-6-hydroxylaminotoluene | intracellular | 1.12.7.2, 1.12.99.6, 1.2.7.1, 1.2.7.4, 1.2.99.2, 2.1.1.245 | porB or porA or porD or PY04_RS05645 or porA or PY04_RS05660 | -

Genes: porB, porA, porD, PY04_RS05645, PY04_RS05660